Organism: Homo sapiens
Category: Metabolic

## Summary
A triglyceride (TG, triacylglycerol, TAG, or triacylglyceride) is an ester derived from glycerol and three fatty acids. Triglycerides are the main constituents of body fat in humans and other animals, as well as vegetable fat. They are also present in the blood to enable the bidirectional transference of adipose fat and blood glucose from the liver, and are a major component of human skin oils. (Wikipedia) De novo biosynthesis of triglycerides is also known as the phosphatidic acid pathway, and it is mainly associated with the liver and adipose tissue. All membrane-localized enzymes are coloured dark green in the image. First, dihydroxyacetone phosphate (or glycerone phosphate) from glycolysis is used by the cytosolic enzyme glycerol-3-phosphate dehydrogenase [NAD(+)] to synthesize sn-glycerol 3-phosphate. Second, the mitochondrial outer membrane enzyme glycerol-3-phosphate acyltransferase esterifies an acyl-group to the sn-1 position of sn-glycerol 3-phosphate to form 1-acyl-sn-glycerol 3-phosphate (lysophosphatidic acid or LPA). The next three steps are localized to the endoplasmic reticulum membrane. The enzyme 1-acyl-sn-glycerol-3-phosphate acyltransferase converts LPA into phosphatidic acid (1,2-diacyl-sn-glycerol 3-phosphate) by esterifying an acyl-group to the sn-2 position of the glycerol backbone. Next, magnesium-dependent phosphatidate phosphatase catalyzes the conversion of phosphatidic acid into diacylglycerol. Last, the enzyme diacylglycerol O-acyltransferase synthesizes triacylglycerol from diacylglycerol and a fatty acyl-CoA.

## Proteins
Glycerol-3-phosphate acyltransferase 1, mitochondrial (GPAM, Q9HCL2); Glycerol-3-phosphate dehydrogenase [NAD(+)], cytoplasmic (GPD1, P21695); 1-acyl-sn-glycerol-3-phosphate acyltransferase alpha (AGPAT1, Q99943); Diacylglycerol O-acyltransferase 1 (DGAT1, O75907); Phosphatidate phosphatase LPIN1 (LPIN1, Q14693)

## Metabolites
Anteisopentacosanoyl-CoA; Coenzyme A; DG(10:0/a-25:0/0:0); Decanoyl-CoA; Dihydroxyacetone phosphate; Glycerol 3-phosphate; Hydrogen Ion; Isononadecanoyl-CoA; LPA(10:0/0:0); NAD; NADH; PA(10:0/a-25:0); Phosphate; TG(10:0/a-25:0/i-19:0); Water

## Steps
1. NADH + Dihydroxyacetone phosphate + Hydrogen Ion => NAD + Glycerol 3-phosphate; catalyst: Glycerol-3-phosphate dehydrogenase [NAD(+)], cytoplasmic (GPD1)
2. Decanoyl-CoA + Glycerol 3-phosphate => Coenzyme A + LPA(10:0/0:0); catalyst: Glycerol-3-phosphate acyltransferase 1, mitochondrial (GPAM)
3. Anteisopentacosanoyl-CoA + LPA(10:0/0:0) => Coenzyme A + PA(10:0/a-25:0); catalyst: 1-acyl-sn-glycerol-3-phosphate acyltransferase alpha (AGPAT1)
4. Water + PA(10:0/a-25:0) => DG(10:0/a-25:0/0:0) + Phosphate; catalyst: Phosphatidate phosphatase LPIN1 (LPIN1)
5. Isononadecanoyl-CoA + DG(10:0/a-25:0/0:0) => Coenzyme A + TG(10:0/a-25:0/i-19:0); catalyst: Diacylglycerol O-acyltransferase 1 (DGAT1)

## Linked pathways
Glycolysis via Dihydroxyacetone phosphate

## References
PMID 18238778, PMID 21873652, PMID 16214399, PMID 8944226, PMID 24549054, PMID 7772607, PMID 14702039, PMID 17974005

Pathway: De Novo Triacylglycerol Biosynthesis TG(10:0/a-25:0/i-19:0) (SMP0032060, PW032959)